Glycolysis / Gluconeogenesis in Rickettsia typhi (strain ATCC VR-144 / Wilmington)
Subsystem of Path2Models BMID000000140725, a genome-scale metabolic model of Rickettsia typhi (strain ATCC VR-144 / Wilmington). It holds 6 reactions and 8 genes.
The model assigns no subsystems; reactions are grouped by the KEGG pathway of their KEGG reaction, so a group may be only a fragment of its pathway. Arrows are two-way because the pipeline did not curate directions.

- H(+) + H(+) + pyruvate + Thiamine diphosphate <=> CO(2) + 2-Hydroxyethyl-ThPP in the intracellular. pyruvate:thiamin diphosphate acetaldehydetransferase (decarboxylating) (EC 1.2.4.1, 2.2.1.6, 4.1.1.1), encoded by RT0252 or RT0253 or RT0447 or RT0517 or RT0792.
- H(+) + [Dihydrolipoyllysine-residue acetyltransferase] S-acetyldihydrolipoyllysine + Thiamine diphosphate <=> 2-Hydroxyethyl-ThPP + Enzyme N6-(lipoyl)lysine in the intracellular. R03270 (EC 1.2.4.1), encoded by RT0252 or RT0253 or RT0447 or RT0517 or RT0792.
- H(+) + NADH(2-) + Enzyme N6-(lipoyl)lysine <=> dihydrolipoylprotein + NAD(+) in the intracellular. enzyme N6-(dihydrolipoyl)lysine:NAD+ oxidoreductase (EC 1.8.1.4), encoded by RT0447 or RT0792 or RT0170 or RT0171 or RT0252 or RT0253 or RT0517.
- dihydrolipoylprotein + acetyl-CoA(4-) <=> CoA + [Dihydrolipoyllysine-residue acetyltransferase] S-acetyldihydrolipoyllysine in the intracellular. acetyl-CoA:enzyme N6-(dihydrolipoyl)lysine S-acetyltransferase (EC 2.3.1.12), encoded by RT0517 or RT0252 or RT0253 or RT0447 or RT0792.
- H(+) + CO(2) + reduced ferredoxin + acetyl-CoA(4-) <=> CoA + oxidized ferredoxin + pyruvate in the intracellular. pyruvate:ferredoxin 2-oxidoreductase (CoA-acetylating) (EC 1.2.7.-, 1.2.7.1), encoded by RT0252 or RT0253 or RT0447 or RT0517 or RT0792.
- pyruvate + ATP <=> H(+) + ADP + phosphoenolpyruvate in the intracellular. ATP:pyruvate 2-O-phosphotransferase (EC 2.7.1.40), encoded by RT0077.